525283.9 (emmamglass/PATHGENN): Sulfur metabolism
Organism: Fusobacterium nucleatum subsp. nucleatum ATCC 23726
5 reactions and 3 genes.
The model file names no subsystems; reactions are grouped by the subsystem or pathway that their identifiers have in BiGG, VMH, KEGG or MetaCyc, so a group may be only a fragment of its pathway.
Identifiers like fnu:FN1011 are KEGG genes, often of other species, which seem to stand in for this genome's matching genes.

1. 3'-Phospho-5'-Adenylyl Sulfate 3'-Phosphohydrolase, EC 3.1.3.7
   3-phosphoadenylylsulfate + H2O → APS + Phosphate  (cytosol)
   Genes: fnu:FN1011 or acre:ACRYA_0212

2. alkanesulfonate, reduced-FMN:oxygen oxidoreductase, EC 1.14.14.5
   Alkanesulfonate + O2 + FMNH2 ⇌ H2O + FMN + Sulfite + RCHO  (cytosol)
   Genes: pam:PANA_1376

3. L-Homocysteine Hydrogen-Sulfide-Lyase (Deaminating; 2-Oxobutanoate-Forming), EC 4.4.1.2
   H2O + Homocysteine → NH3 + H+ + 2-Oxobutyrate + H2S  (cytosol)

4. Methanethiol:oxygen oxidoreductase, EC 1.8.3.4
   H2O + O2 + MTTL → H2O2 + Formaldehyde + H+ + H2S  (cytosol)

5. rxn40040_c
   5 H2O + 8 Cytochrome c3+ + H2S2O3 ⇌ 2 Sulfate + 11 H+ + 8 Cytochrome c2+  (cytosol)